One subsystem of Path2Models BMID000000141330, a genome-scale metabolic model of Aromatoleum aromaticum (strain EbN1): 19 reactions and 33 genes.
The model assigns no subsystems; reactions are grouped by the KEGG pathway of their KEGG reaction, so a group may be only a fragment of its pathway. Arrows are two-way because the pipeline did not curate directions.

1. Succinate-semialdehyde:NADP+ oxidoreductase, EC 1.2.1.16, 1.2.1.79
   2 H(+) + succinate(2-) + NADPH <=> 4-oxobutanoate + H2O + NADP(+)  (intracellular)
   Genes: ebA2996 or MetaCyc_GJTA_1710_MONOMER

2. Succinate-semialdehyde:NAD+ oxidoreductase, EC 1.2.1.16, 1.2.1.24
   2 H(+) + NADH(2-) + succinate(2-) <=> 4-oxobutanoate + H2O + NAD(+)  (intracellular)
   Genes: ebA2996

3. 3,4-dihydroxyphenylethyleneglycol:NAD+ oxidoreductase, EC 1.1.1.1
   3,4-dihydroxyphenylethyleneglycol + NAD(+) <=> H(+) + NADH(2-) + 3,4-dihydroxymandelaldehyde  (intracellular)
   Genes: ebA4623 or ebA5713 or p2A334 or MetaCyc_GJTA_159_MONOMER or MetaCyc_GJTA_372_MONOMER or MetaCyc_GJTA_2081_MONOMER or MetaCyc_GJTA_2652_MONOMER or MetaCyc_GJTA_4345_MONOMER or MetaCyc_GJTA_1777_MONOMER

4. 3,4-Dihydroxymandelaldehyde:NAD+ oxidoreductase, EC 1.2.1.3, 1.2.1.5
   H(+) + H(+) + NADH(2-) + 3,4-dihydroxymandelate <=> 3,4-dihydroxymandelaldehyde + H2O + NAD(+)  (intracellular)
   Genes: MetaCyc_GJTA_1255_MONOMER or MetaCyc_GJTA_2653_MONOMER

5. 4-Hydroxyphenylethanol:NAD+ oxidoreductase, EC 1.1.1.1, 1.1.1.90
   H(+) + NADH(2-) + (4-hydroxyphenyl)acetaldehyde <=> 2-(4-hydroxyphenyl)ethanol + NAD(+)  (intracellular)
   Genes: ebA3166 or MetaCyc_GJTA_159_MONOMER or MetaCyc_GJTA_372_MONOMER or MetaCyc_GJTA_2081_MONOMER or MetaCyc_GJTA_2652_MONOMER or MetaCyc_GJTA_4345_MONOMER or MetaCyc_GJTA_1777_MONOMER

6. 3,4-Dihydroxyphenylacetaldehyde:NAD+ oxidoreductase, EC 1.2.1.29, 1.2.1.3, 1.2.1.5
   2 H(+) + NADH(2-) + (3,4-dihydroxyphenyl)acetate <=> 3,4-dihydroxyphenylacetaldehyde + H2O + NAD(+)  (intracellular)
   Genes: MetaCyc_GJTA_1255_MONOMER or MetaCyc_GJTA_2653_MONOMER

7. 3-Methoxy-4-hydroxyphenylglycolaldehyde:NAD+ oxidoreductase, EC 1.2.1.3, 1.2.1.5
   2 H(+) + NADH(2-) + vanillylmandelate <=> 3-methoxy-4-hydroxyphenylglycolaldehyde + H2O + NAD(+)  (intracellular)
   Genes: MetaCyc_GJTA_1255_MONOMER or MetaCyc_GJTA_2653_MONOMER

8. 3-Maleylpyruvate cis-trans-isomerase, EC 5.2.1.2, 5.2.1.4
   3-maleylpyruvate <=> 3-fumarylpyruvate  (intracellular)
   Genes: ebA1379 or MetaCyc_GJTA_766_MONOMER or MetaCyc_GJTA_3243_MONOMER

9. 3-fumarylpyruvate fumarylhydrolase, EC 3.7.1.-, 3.7.1.20, 3.7.1.5
   H2O + 3-fumarylpyruvate <=> H(+) + pyruvate + fumarate(2-)  (intracellular)
   Genes: ebA1377 or MetaCyc_GJTA_764_MONOMER

10. 4-fumarylacetoacetate fumarylhydrolase, EC 3.7.1.2
   H2O + 4-fumarylacetoacetate(2-) <=> H(+) + acetoacetate + fumarate(2-)  (intracellular)
   Genes: ebA3300 or MetaCyc_GJTA_1878_MONOMER

11. L-tyrosine:pyruvate aminotransferase, EC 2.6.1.58
   pyruvate + L-tyrosine zwitterion <=> 3-(4-hydroxyphenyl)pyruvate + L-alanine zwitterion  (intracellular)
   Genes: ebA1297 or ebA5437 or ebA596

12. L-tyrosine:2-oxoglutarate aminotransferase, EC 2.6.1.1, 2.6.1.5, 2.6.1.57, 2.6.1.9
   2-oxoglutarate + L-tyrosine zwitterion <=> 3-(4-hydroxyphenyl)pyruvate + L-glutamate  (intracellular)
   Genes: ebA1297 or ebA5437 or ebA596 or MetaCyc_GJTA_311_MONOMER or MetaCyc_GJTA_3134_MONOMER

13. L-Tyrosine:oxygen oxidoreductase (deaminating), EC 1.4.3.2
   H(+) + H2O + dioxygen + L-tyrosine zwitterion <=> H(+) + NH4(+) + 3-(4-hydroxyphenyl)pyruvate + hydrogen peroxide  (intracellular)
   Genes: ebA1297 or ebA5437 or ebA596

14. 4-Hydroxyphenylpyruvate:oxygen oxidoreductase (hydroxylating,decarboxylating), EC 1.13.11.27
   CO(2) + homogentisate <=> 3-(4-hydroxyphenyl)pyruvate + dioxygen  (intracellular)

15. Gentisate:oxygen 1,2-oxidoreductase (decyclizing), EC 1.13.11.4
   H(+) + 3-maleylpyruvate <=> dioxygen + 2,5-dihydroxybenzoate  (intracellular)
   Genes: ebA1373 or ebA5613 or MetaCyc_GJTA_763_MONOMER or MetaCyc_GJTA_3242_MONOMER

16. Homogentisate:oxygen 1,2-oxidoreductase (decyclizing), EC 1.13.11.5
   H(+) + 4-maleylacetoacetate <=> homogentisate + dioxygen  (intracellular)

17. R04777, EC 2.3.1.-
   H(+) + CoA + p-Hydroxyphenylacetylglycine <=> glycine + 4-Hydroxyphenylacetyl-CoA  (intracellular)
   Genes: ebA2768 or ebA5729

18. R03943, EC 2.1.1.-
   H(+) + S-adenosyl-L-homocysteine + Hordenine <=> S-adenosyl-L-methionine + N-methyltyraminium  (intracellular)
   Genes: ebA1396

19. 4-Maleylacetoacetate cis-trans-isomerase, EC 5.2.1.2
   4-maleylacetoacetate <=> 4-fumarylacetoacetate(2-)  (intracellular)
   Genes: MetaCyc_GJTA_766_MONOMER

Genes: ebA2996, MetaCyc_GJTA_1710_MONOMER, ebA4623, ebA5713, p2A334, MetaCyc_GJTA_159_MONOMER, MetaCyc_GJTA_372_MONOMER, MetaCyc_GJTA_2081_MONOMER, MetaCyc_GJTA_2652_MONOMER, MetaCyc_GJTA_4345_MONOMER, MetaCyc_GJTA_1777_MONOMER, ebA1379, MetaCyc_GJTA_766_MONOMER, MetaCyc_GJTA_3243_MONOMER, ebA1373, ebA5613, MetaCyc_GJTA_763_MONOMER, MetaCyc_GJTA_3242_MONOMER, ebA2768, ebA5729, ebA3166, ebA1297, ebA5437, ebA596, MetaCyc_GJTA_311_MONOMER, MetaCyc_GJTA_3134_MONOMER, ebA1396, ebA3300, MetaCyc_GJTA_1878_MONOMER, ebA1377, MetaCyc_GJTA_764_MONOMER, MetaCyc_GJTA_1255_MONOMER, MetaCyc_GJTA_2653_MONOMER

Subsystem: Tyrosine metabolism